One subsystem of 1318.0 (lanl/friendlyNets), a genome-scale metabolic model of Streptococcus parasanguinis: 10 reactions and 9 genes.
The model file names no subsystems; reactions are grouped by the subsystem or pathway that their identifiers have in BiGG, VMH, KEGG or MetaCyc, so a group may be only a fragment of its pathway.

reaction | equation | compartment | EC | gene rule | PMID
ATP:D-ribose 5-phosphotransferase | D-Ribose + ATP → ADP + H+ + ribose-5-phosphate | cytosol | 2.7.1.15 | WP_061454979.1 | -
D-ribose-5-phosphate aldose-ketose-isomerase | ribose-5-phosphate ⇌ D-Ribulose5-phosphate | cytosol | 5.3.1.6 | WP_061455517.1 | -
D-Ribulose-5-phosphate 3-epimerase | D-Ribulose5-phosphate ⇌ D-Xylulose5-phosphate | cytosol | 5.1.3.1 | WP_061455785.1 | -
D-Xylulose 5-phosphate D-glyceraldehyde-3-phosphate-lyase (adding phosphate; acetyl-phosphate-forming) | Phosphate + D-Xylulose5-phosphate → H2O + Glyceraldehyde3-phosphate + Acetylphosphate | cytosol | 4.1.2.22, 4.1.2.9 | WP_061454940.1 | -
2-deoxy-D-ribose-5-phosphate acetaldehyde-lyase (D-glyceraldehyde-3-phosphate-forming) | deoxyribose-5-phosphate ⇌ Acetaldehyde + Glyceraldehyde3-phosphate | cytosol | 4.1.2.4 | WP_021153359.1 | -
ATP:D-ribose-5-phosphate diphosphotransferase | ATP + ribose-5-phosphate ⇌ AMP + H+ + PRPP | cytosol | 2.7.6.1 | WP_003002322.1 or WP_061455540.1 | -
D-Ribose 1,5-phosphomutase | Ribose 1-phosphate ⇌ ribose-5-phosphate | cytosol | 5.4.2.2, 5.4.2.7 | WP_128861596.1 | -
2-Deoxy-D-ribose 1-phosphate 1,5-phosphomutase | deoxyribose-1-phosphate ⇌ deoxyribose-5-phosphate | cytosol | 5.4.2.7 | WP_128861596.1 | -
Deoxyribokinase | ADP + H+ + deoxyribose-5-phosphate ⇌ Thyminose + ATP | cytosol | 2.7.1.15 | WP_061454979.1 | -
6-Phospho-D-gluconate:NADP+ 2-oxidoreductase (decarboxylating) | NADP + 6-Phospho-D-gluconate → NADPH + CO2 + D-Ribulose5-phosphate | cytosol | 1.1.1.351, 1.1.1.44 | WP_061454983.1 | -

Genes: WP_061455517.1, WP_061454979.1, WP_061455785.1, WP_128861596.1, WP_021153359.1, WP_003002322.1, WP_061455540.1, WP_061454983.1, WP_061454940.1

Subsystem: Pentose phosphate pathway